A KEGG organism pathway
Organism: Haemophilus influenzae F3031 (nontypeable) (Prokaryotes > Bacteria > other Gammaproteobacteria > Haemophilus)
Genes are placed on KEGG's reference pathway by orthology. The organism may not use every step.

## Reaction sequence 1
1. Acetyl-[acyl-carrier protein] + Malonyl-[acyl-carrier protein] => Acetoacetyl-[acp]. Acetyl-[acyl-carrier protein] + Malonyl-[acyl-carrier protein] <=> Acetoacetyl-[acp] + CO2 + Acyl-carrier protein (R04355, EC 2.3.1.41). Catalysed by 3-oxoacyl-[acyl-carrier-protein] synthase I: HIBPF_08800.
2. Acetoacetyl-[acp] <=> (3R)-3-Hydroxybutanoyl-[acyl-carrier protein]. (3R)-3-Hydroxybutanoyl-[acyl-carrier protein] + NADP+ <=> Acetoacetyl-[acp] + NADPH + H+ (R04533, EC 1.1.1.100). Catalysed by 3-oxoacyl-[acyl-carrier protein] reductase: HIBPF_19790.
3. (3R)-3-Hydroxybutanoyl-[acyl-carrier protein] <=> But-2-enoyl-[acyl-carrier protein]. (3R)-3-Hydroxybutanoyl-[acyl-carrier protein] <=> But-2-enoyl-[acyl-carrier protein] + H2O (R04428, EC 4.2.1.59). Catalysed by 3-hydroxyacyl-[acyl-carrier protein] dehydratase / trans-2-decenoyl-[acyl-carrier protein] isomerase: HIBPF_08250; 3-hydroxyacyl-[acyl-carrier-protein] dehydratase: HIBPF_12040.
4. But-2-enoyl-[acyl-carrier protein] <=> Butyryl-[acp]. Butyryl-[acp] + NAD+ <=> But-2-enoyl-[acyl-carrier protein] + NADH + H+ (R04429, EC 1.3.1.9). Catalysed by enoyl-[acyl-carrier protein] reductase I: HIBPF_04560. Alternatively: Butyryl-[acp] + NADP+ <=> But-2-enoyl-[acyl-carrier protein] + NADPH + H+ (R04430, EC 1.3.1.10). Catalysed by enoyl-[acyl-carrier protein] reductase I: HIBPF_04560.
5. Butyryl-[acp] + Malonyl-[acyl-carrier protein] => 3-Oxohexanoyl-[acp]. Butyryl-[acp] + Malonyl-[acyl-carrier protein] <=> 3-Oxohexanoyl-[acp] + CO2 + Acyl-carrier protein (R04952, EC 2.3.1.41). Catalysed by 3-oxoacyl-[acyl-carrier-protein] synthase I: HIBPF_08800.
6. 3-Oxohexanoyl-[acp] <=> (3R)-3-Hydroxyhexanoyl-[acyl-carrier protein]. (3R)-3-Hydroxyhexanoyl-[acyl-carrier protein] + NADP+ <=> 3-Oxohexanoyl-[acp] + NADPH + H+ (R04953, EC 1.1.1.100). Catalysed by 3-oxoacyl-[acyl-carrier protein] reductase: HIBPF_19790.
7. (3R)-3-Hydroxyhexanoyl-[acyl-carrier protein] <=> trans-Hex-2-enoyl-[acp]. (3R)-3-Hydroxyhexanoyl-[acyl-carrier protein] <=> trans-Hex-2-enoyl-[acp] + H2O (R04954, EC 4.2.1.59). Catalysed by 3-hydroxyacyl-[acyl-carrier protein] dehydratase / trans-2-decenoyl-[acyl-carrier protein] isomerase: HIBPF_08250; 3-hydroxyacyl-[acyl-carrier-protein] dehydratase: HIBPF_12040.
8. trans-Hex-2-enoyl-[acp] <=> Hexanoyl-[acp]. Hexanoyl-[acp] + NAD+ <=> trans-Hex-2-enoyl-[acp] + NADH + H+ (R04955, EC 1.3.1.9). Catalysed by enoyl-[acyl-carrier protein] reductase I: HIBPF_04560. Alternatively: Hexanoyl-[acp] + NADP+ <=> trans-Hex-2-enoyl-[acp] + NADPH + H+ (R04956, EC 1.3.1.10). Catalysed by enoyl-[acyl-carrier protein] reductase I: HIBPF_04560.
9. Hexanoyl-[acp] + Malonyl-[acyl-carrier protein] => 3-Oxooctanoyl-[acp]. Hexanoyl-[acp] + Malonyl-[acyl-carrier protein] <=> 3-Oxooctanoyl-[acp] + CO2 + Acyl-carrier protein (R04957, EC 2.3.1.41). Catalysed by 3-oxoacyl-[acyl-carrier-protein] synthase I: HIBPF_08800.
10. 3-Oxooctanoyl-[acp] <=> (3R)-3-Hydroxyoctanoyl-[acyl-carrier protein]. (3R)-3-Hydroxyoctanoyl-[acyl-carrier protein] + NADP+ <=> 3-Oxooctanoyl-[acp] + NADPH + H+ (R04536, EC 1.1.1.100). Catalysed by 3-oxoacyl-[acyl-carrier protein] reductase: HIBPF_19790.
11. (3R)-3-Hydroxyoctanoyl-[acyl-carrier protein] <=> trans-Oct-2-enoyl-[acp]. (3R)-3-Hydroxyoctanoyl-[acyl-carrier protein] <=> trans-Oct-2-enoyl-[acp] + H2O (R04537, EC 4.2.1.59). Catalysed by 3-hydroxyacyl-[acyl-carrier protein] dehydratase / trans-2-decenoyl-[acyl-carrier protein] isomerase: HIBPF_08250; 3-hydroxyacyl-[acyl-carrier-protein] dehydratase: HIBPF_12040.
12. trans-Oct-2-enoyl-[acp] <=> Octanoyl-[acp]. Octanoyl-[acp] + NAD+ <=> trans-Oct-2-enoyl-[acp] + NADH + H+ (R04958, EC 1.3.1.9). Catalysed by enoyl-[acyl-carrier protein] reductase I: HIBPF_04560. Alternatively: Octanoyl-[acp] + NADP+ <=> trans-Oct-2-enoyl-[acp] + NADPH + H+ (R04959, EC 1.3.1.10). Catalysed by enoyl-[acyl-carrier protein] reductase I: HIBPF_04560.
13. Octanoyl-[acp] + Malonyl-[acyl-carrier protein] => 3-Oxodecanoyl-[acp]. Octanoyl-[acp] + Malonyl-[acyl-carrier protein] <=> 3-Oxodecanoyl-[acp] + CO2 + Acyl-carrier protein (R04960, EC 2.3.1.41). Catalysed by 3-oxoacyl-[acyl-carrier-protein] synthase I: HIBPF_08800.
14. 3-Oxodecanoyl-[acp] <=> (3R)-3-Hydroxydecanoyl-[acyl-carrier protein]. (3R)-3-Hydroxydecanoyl-[acyl-carrier protein] + NADP+ <=> 3-Oxodecanoyl-[acp] + NADPH (R04534, EC 1.1.1.100). Catalysed by 3-oxoacyl-[acyl-carrier protein] reductase: HIBPF_19790.
15. (3R)-3-Hydroxydecanoyl-[acyl-carrier protein] <=> trans-Dec-2-enoyl-[acp]. (3R)-3-Hydroxydecanoyl-[acyl-carrier protein] <=> trans-Dec-2-enoyl-[acp] + H2O (R04535, EC 4.2.1.59). Catalysed by 3-hydroxyacyl-[acyl-carrier protein] dehydratase / trans-2-decenoyl-[acyl-carrier protein] isomerase: HIBPF_08250; 3-hydroxyacyl-[acyl-carrier-protein] dehydratase: HIBPF_12040.
16. trans-Dec-2-enoyl-[acp] <=> Decanoyl-[acp]. Decanoyl-[acp] + NAD+ <=> trans-Dec-2-enoyl-[acp] + NADH + H+ (R04961, EC 1.3.1.9). Catalysed by enoyl-[acyl-carrier protein] reductase I: HIBPF_04560. Alternatively: Decanoyl-[acp] + NADP+ <=> trans-Dec-2-enoyl-[acp] + NADPH + H+ (R04962, EC 1.3.1.10). Catalysed by enoyl-[acyl-carrier protein] reductase I: HIBPF_04560.
17. Decanoyl-[acp] + Malonyl-[acyl-carrier protein] => 3-Oxododecanoyl-[acp]. Decanoyl-[acp] + Malonyl-[acyl-carrier protein] <=> 3-Oxododecanoyl-[acp] + CO2 + Acyl-carrier protein (R04963, EC 2.3.1.41). Catalysed by 3-oxoacyl-[acyl-carrier-protein] synthase I: HIBPF_08800.
18. 3-Oxododecanoyl-[acp] <=> (3R)-3-Hydroxydodecanoyl-[acyl-carrier protein]. (3R)-3-Hydroxydodecanoyl-[acyl-carrier protein] + NADP+ <=> 3-Oxododecanoyl-[acp] + NADPH + H+ (R04964, EC 1.1.1.100). Catalysed by 3-oxoacyl-[acyl-carrier protein] reductase: HIBPF_19790.
19. (3R)-3-Hydroxydodecanoyl-[acyl-carrier protein] <=> trans-Dodec-2-enoyl-[acp]. (3R)-3-Hydroxydodecanoyl-[acyl-carrier protein] <=> trans-Dodec-2-enoyl-[acp] + H2O (R04965, EC 4.2.1.59). Catalysed by 3-hydroxyacyl-[acyl-carrier protein] dehydratase / trans-2-decenoyl-[acyl-carrier protein] isomerase: HIBPF_08250; 3-hydroxyacyl-[acyl-carrier-protein] dehydratase: HIBPF_12040.
20. trans-Dodec-2-enoyl-[acp] <=> Dodecanoyl-[acyl-carrier protein]. Dodecanoyl-[acyl-carrier protein] + NAD+ <=> trans-Dodec-2-enoyl-[acp] + NADH + H+ (R04724, EC 1.3.1.9). Catalysed by enoyl-[acyl-carrier protein] reductase I: HIBPF_04560. Alternatively: Dodecanoyl-[acyl-carrier protein] + NADP+ <=> trans-Dodec-2-enoyl-[acp] + NADPH + H+ (R04725, EC 1.3.1.10). Catalysed by enoyl-[acyl-carrier protein] reductase I: HIBPF_04560.
21. Dodecanoyl-[acyl-carrier protein] + Malonyl-[acyl-carrier protein] => 3-Oxotetradecanoyl-[acp]. Dodecanoyl-[acyl-carrier protein] + Malonyl-[acyl-carrier protein] <=> 3-Oxotetradecanoyl-[acp] + CO2 + Acyl-carrier protein (R04726, EC 2.3.1.41). Catalysed by 3-oxoacyl-[acyl-carrier-protein] synthase I: HIBPF_08800.
22. 3-Oxotetradecanoyl-[acp] <=> (3R)-3-Hydroxytetradecanoyl-[acyl-carrier protein]. (3R)-3-Hydroxytetradecanoyl-[acyl-carrier protein] + NADP+ <=> 3-Oxotetradecanoyl-[acp] + NADPH + H+ (R04566, EC 1.1.1.100). Catalysed by 3-oxoacyl-[acyl-carrier protein] reductase: HIBPF_19790.
23. (3R)-3-Hydroxytetradecanoyl-[acyl-carrier protein] <=> trans-Tetradec-2-enoyl-[acp]. (3R)-3-Hydroxytetradecanoyl-[acyl-carrier protein] <=> trans-Tetradec-2-enoyl-[acp] + H2O (R04568, EC 4.2.1.59). Catalysed by 3-hydroxyacyl-[acyl-carrier protein] dehydratase / trans-2-decenoyl-[acyl-carrier protein] isomerase: HIBPF_08250; 3-hydroxyacyl-[acyl-carrier-protein] dehydratase: HIBPF_12040.
24. trans-Tetradec-2-enoyl-[acp] <=> Tetradecanoyl-[acp]. Tetradecanoyl-[acp] + NAD+ <=> trans-Tetradec-2-enoyl-[acp] + NADH + H+ (R04966, EC 1.3.1.9). Catalysed by enoyl-[acyl-carrier protein] reductase I: HIBPF_04560. Alternatively: Tetradecanoyl-[acp] + NADP+ <=> trans-Tetradec-2-enoyl-[acp] + NADPH + H+ (R04967, EC 1.3.1.10). Catalysed by enoyl-[acyl-carrier protein] reductase I: HIBPF_04560.
25. Tetradecanoyl-[acp] + Malonyl-[acyl-carrier protein] => 3-Oxohexadecanoyl-[acp]. Tetradecanoyl-[acp] + Malonyl-[acyl-carrier protein] <=> 3-Oxohexadecanoyl-[acp] + CO2 + Acyl-carrier protein (R04968, EC 2.3.1.41). Catalysed by 3-oxoacyl-[acyl-carrier-protein] synthase I: HIBPF_08800.
26. 3-Oxohexadecanoyl-[acp] <=> (3R)-3-Hydroxypalmitoyl-[acyl-carrier protein]. (3R)-3-Hydroxypalmitoyl-[acyl-carrier protein] + NADP+ <=> 3-Oxohexadecanoyl-[acp] + NADPH + H+ (R04543, EC 1.1.1.100). Catalysed by 3-oxoacyl-[acyl-carrier protein] reductase: HIBPF_19790.
27. (3R)-3-Hydroxypalmitoyl-[acyl-carrier protein] <=> trans-Hexadec-2-enoyl-[acp]. (3R)-3-Hydroxypalmitoyl-[acyl-carrier protein] <=> trans-Hexadec-2-enoyl-[acp] + H2O (R04544, EC 4.2.1.59). Catalysed by 3-hydroxyacyl-[acyl-carrier protein] dehydratase / trans-2-decenoyl-[acyl-carrier protein] isomerase: HIBPF_08250; 3-hydroxyacyl-[acyl-carrier-protein] dehydratase: HIBPF_12040.
28. trans-Hexadec-2-enoyl-[acp] <=> Hexadecanoyl-[acp]. Hexadecanoyl-[acp] + NAD+ <=> trans-Hexadec-2-enoyl-[acp] + NADH + H+ (R04969, EC 1.3.1.9). Catalysed by enoyl-[acyl-carrier protein] reductase I: HIBPF_04560. Alternatively: Hexadecanoyl-[acp] + NADP+ <=> trans-Hexadec-2-enoyl-[acp] + NADPH + H+ (R04970, EC 1.3.1.10). Catalysed by enoyl-[acyl-carrier protein] reductase I: HIBPF_04560.

## Reaction sequence 2 (genes listed for only part of it)
1. Acetyl-CoA <=> Malonyl-CoA. ATP + Acetyl-CoA + HCO3- <=> ADP + Orthophosphate + Malonyl-CoA (R00742, EC 6.4.1.2). Catalysed by acetyl-CoA carboxylase, biotin carboxylase subunit: HIBPF_12760; acetyl-CoA carboxylase carboxyl transferase subunit alpha: HIBPF_19290; acetyl-CoA carboxylase carboxyl transferase subunit beta: HIBPF_06440; acetyl-CoA carboxylase biotin carboxyl carrier protein: HIBPF_12770.
2. Malonyl-CoA => Malonyl-[acyl-carrier protein]. Malonyl-CoA + Acyl-carrier protein <=> CoA + Malonyl-[acyl-carrier protein] (R01626, EC 2.3.1.39). Catalysed by [acyl-carrier-protein] S-malonyltransferase: HIBPF_19800.
3. From the substrate of step 1: Acetyl-CoA => Acetyl-[acyl-carrier protein]. Reaction R01624. No gene is listed for this step.
4. Acetyl-[acyl-carrier protein] + Malonyl-[acyl-carrier protein] => Acetoacetyl-[acp]. Reaction R04355 (HIBPF_08800), as in step 1 of reaction sequence 1.
- Alternative to steps 3-4: Acetyl-CoA + Malonyl-[acyl-carrier protein] => Acetoacetyl-[acp]. Acetyl-CoA + Malonyl-[acyl-carrier protein] <=> Acetoacetyl-[acp] + CoA + CO2 (R10707, EC 2.3.1.180). Catalysed by 3-oxoacyl-[acyl-carrier-protein] synthase III: HIBPF_19810.

## Further reactions
- Hexadecanoic acid => Palmitoyl-CoA. ATP + Hexadecanoic acid + CoA <=> AMP + Palmitoyl-CoA + Diphosphate (R01280, EC 6.2.1.3). Catalysed by long-chain-fatty-acid---CoA ligase: HIBPF_00020, HIBPF_19450.
- Acyl-[acyl-carrier protein] + Malonyl-[acyl-carrier protein] => 3-Oxoacyl-[acyl-carrier protein]. Acyl-[acyl-carrier protein] + Malonyl-[acyl-carrier protein] <=> 3-Oxoacyl-[acyl-carrier protein] + CO2 + Acyl-carrier protein (R02768, EC 2.3.1.41). Catalysed by 3-oxoacyl-[acyl-carrier-protein] synthase I: HIBPF_08800.
- 3-Oxoacyl-[acyl-carrier protein] <=> (3R)-3-Hydroxyacyl-[acyl-carrier protein]. (3R)-3-Hydroxyacyl-[acyl-carrier protein] + NADP+ <=> 3-Oxoacyl-[acyl-carrier protein] + NADPH + H+ (R02767, EC 1.1.1.100). Catalysed by 3-oxoacyl-[acyl-carrier protein] reductase: HIBPF_19790.
- (3R)-3-Hydroxyacyl-[acyl-carrier protein] <=> trans-2,3-Dehydroacyl-[acyl-carrier protein]. (3R)-3-Hydroxyacyl-[acyl-carrier protein] <=> trans-2,3-Dehydroacyl-[acyl-carrier protein] + H2O (R10208, EC 4.2.1.59). Catalysed by 3-hydroxyacyl-[acyl-carrier protein] dehydratase / trans-2-decenoyl-[acyl-carrier protein] isomerase: HIBPF_08250; 3-hydroxyacyl-[acyl-carrier-protein] dehydratase: HIBPF_12040.
- trans-2,3-Dehydroacyl-[acyl-carrier protein] <=> Acyl-[acyl-carrier protein]. Acyl-[acyl-carrier protein] + NAD+ <=> trans-2,3-Dehydroacyl-[acyl-carrier protein] + NADH + H+ (R01403, EC 1.3.1.9). Catalysed by enoyl-[acyl-carrier protein] reductase I: HIBPF_04560.
- trans-2,3-Dehydroacyl-[acyl-carrier protein] <=> Acyl-[acyl-carrier protein]. Acyl-[acyl-carrier protein] + NADP+ <=> trans-2,3-Dehydroacyl-[acyl-carrier protein] + NADPH + H+ (R01404, EC 1.3.1.10). Catalysed by enoyl-[acyl-carrier protein] reductase I: HIBPF_04560.
- Hexadecanoyl-[acp] + Malonyl-[acyl-carrier protein] => 3-Oxostearoyl-[acp]. Hexadecanoyl-[acp] + Malonyl-[acyl-carrier protein] <=> 3-Oxostearoyl-[acp] + Acyl-carrier protein + CO2 (R07762, EC 2.3.1.41). Catalysed by 3-oxoacyl-[acyl-carrier-protein] synthase I: HIBPF_08800.
- 3-Oxostearoyl-[acp] <=> (3R)-3-Hydroxyoctadecanoyl-[acyl-carrier protein]. 3-Oxostearoyl-[acp] + NADPH + H+ <=> (3R)-3-Hydroxyoctadecanoyl-[acyl-carrier protein] + NADP+ (R07763, EC 1.1.1.100). Catalysed by 3-oxoacyl-[acyl-carrier protein] reductase: HIBPF_19790.
- (3R)-3-Hydroxyoctadecanoyl-[acyl-carrier protein] <=> (2E)-Octadecenoyl-[acp]. (3R)-3-Hydroxyoctadecanoyl-[acyl-carrier protein] <=> (2E)-Octadecenoyl-[acp] + H2O (R07764, EC 2.3.1.-, 4.2.1.-). Catalysed by 3-hydroxyacyl-[acyl-carrier-protein] dehydratase: HIBPF_12040.
- (2E)-Octadecenoyl-[acp] <=> Octadecanoyl-[acyl-carrier protein]. (2E)-Octadecenoyl-[acp] + NADH + H+ <=> Octadecanoyl-[acyl-carrier protein] + NAD+ (R07765, EC 1.3.1.9). Catalysed by enoyl-[acyl-carrier protein] reductase I: HIBPF_04560.
- trans-Dec-2-enoyl-[acp] <=> cis-Dec-3-enoyl-[acp] (R07639, EC 5.3.3.14). Catalysed by 3-hydroxyacyl-[acyl-carrier protein] dehydratase / trans-2-decenoyl-[acyl-carrier protein] isomerase: HIBPF_08250.
- Long-chain fatty acid => Long-chain acyl-CoA. ATP + Long-chain fatty acid + CoA <=> AMP + Diphosphate + Long-chain acyl-CoA (R00390, EC 6.2.1.3). Catalysed by long-chain-fatty-acid---CoA ligase: HIBPF_00020, HIBPF_19450.

## Other genes on the map
- HIBPF_19780: acyl carrier protein (ACP) [K02078]

Name of this pathway: Fatty acid biosynthesis - Haemophilus influenzae F3031 (nontypeable)
KEGG pathway hif00061
Class: Metabolism > Lipid metabolism

## Modules complete in this genome
- beta-Oxidation, acyl-CoA synthesis (M00086)
- Fatty acid biosynthesis, initiation (M00082)
- Fatty acid biosynthesis, elongation (M00083)
